# Cardiolipin Biosynthesis CL(i-12:0/i-16:0/i-17:0/i-14:0) (SMP0052560, PW053468)

Organism: Homo sapiens
Category: Disease

## Summary
Cardiolipin (CL) is an important component of the inner mitochondrial membrane where it constitutes about 20% of the total lipid composition. It is essential for the optimal function of numerous enzymes that are involved in mitochondrial energy metabolism. (Wikipedia) Cardiolipin biosynthesis occurs mainly in the mitochondria, but there also exists an alternative synthesis route for CDP-diacylglycerol that takes place in the endoplasmic reticulum. This second route may supplement this pathway. All membrane-localized enzymes are coloured dark green in the image. First, dihydroxyacetone phosphate (or glycerone phosphate) from glycolysis is used by the cytosolic enzyme glycerol-3-phosphate dehydrogenase [NAD(+)] to synthesize sn-glycerol 3-phosphate. Second, the mitochondrial outer membrane enzyme glycerol-3-phosphate acyltransferase esterifies an acyl-group to the sn-1 position of sn-glycerol 3-phosphate to form 1-acyl-sn-glycerol 3-phosphate (lysophosphatidic acid or LPA). Third, the enzyme 1-acyl-sn-glycerol-3-phosphate acyltransferase converts LPA into phosphatidic acid (PA or 1,2-diacyl-sn-glycerol 3-phosphate) by esterifying an acyl-group to the sn-2 position of the glycerol backbone. PA is then transferred to the inner mitochondrial membrane to continue cardiolipin synthesis. Fourth, magnesium-dependent phosphatidate cytidylyltransferase catalyzes the conversion of PA into CDP-diacylglycerol. Fifth, CDP-diacylglycerol--glycerol-3-phosphate 3-phosphatidyltransferase synthesizes phosphatidylglycerophosphate (PGP). Sixth, phosphatidylglycerophosphatase and protein-tyrosine phosphatase dephosphorylates PGP to form phosphatidylglycerol (PG). Last, cardiolipin synthase catalyzes the synthesis of cardiolipin by transferring a phosphatidyl group from a second CDP-diacylglycerol to PG. It requires a divalent metal cation cofactor. Newly synthesized cardiolipins undergo remodeling, a process carried out by the enzyme tafazzin. A mutated tafazzin gene disrupts this post-synthetic remodeling and causes Barth syndrome (BTHS), an X-linked human disease (PMID: 16973164). BTHS patients seem to lack acyl specificity and consequently, many potential cardiolipin species can exist (PMID: 16226238).

## Steps
1. NADH + Dihydroxyacetone phosphate + Hydrogen Ion => NAD + Glycerol 3-phosphate; catalyst: Glycerol-3-phosphate dehydrogenase [NAD(+)], cytoplasmic (GPD1)
2. Isododecanoyl-CoA + Glycerol 3-phosphate => Coenzyme A + LPA(i-12:0/0:0); catalyst: Glycerol-3-phosphate acyltransferase 1, mitochondrial (GPAM)
3. LPA(i-12:0/0:0) + Isohexadecanoyl-CoA => Coenzyme A + PA(i-12:0/i-16:0); catalyst: 1-acyl-sn-glycerol-3-phosphate acyltransferase epsilon (AGPAT5)
4. Cytidine triphosphate + PA(i-12:0/i-16:0) => CDP-DG(i-12:0/i-16:0) + Pyrophosphate; catalyst: Phosphatidate cytidylyltransferase 2 (CDS2); EC 2.7.7.41
5. CDP-DG(i-12:0/i-16:0) + Glycerol 3-phosphate => Cytidine monophosphate + PGP(i-12:0/i-16:0); catalyst: CDP-diacylglycerol--glycerol-3-phosphate 3-phosphatidyltransferase, mitochondrial (PGS1); EC 2.7.8.5
6. Water + PGP(i-12:0/i-16:0) => PG(i-12:0/i-16:0) + Phosphate; catalyst: Phosphatidylglycerophosphatase and protein-tyrosine phosphatase 1 (PTPMT1)
7. CDP-DG(i-17:0/i-14:0) + PG(i-12:0/i-16:0) => Cytidine monophosphate + CL(i-12:0/i-16:0/i-17:0/i-14:0); catalyst: Cardiolipin synthase (CRLS1)

## Linked pathways
Glycolysis via Dihydroxyacetone phosphate

## Proteins
Phosphatidate cytidylyltransferase 2 (CDS2, O95674); Cardiolipin synthase (CRLS1, Q9UJA2); CDP-diacylglycerol--glycerol-3-phosphate 3-phosphatidyltransferase, mitochondrial (PGS1, Q32NB8); Glycerol-3-phosphate acyltransferase 1, mitochondrial (GPAM, Q9HCL2); Glycerol-3-phosphate dehydrogenase [NAD(+)], cytoplasmic (GPD1, P21695); Phosphatidylglycerophosphatase and protein-tyrosine phosphatase 1 (PTPMT1, Q8WUK0); 1-acyl-sn-glycerol-3-phosphate acyltransferase epsilon (AGPAT5, Q9NUQ2)

## Metabolites
CDP-DG(i-12:0/i-16:0); CDP-DG(i-17:0/i-14:0); CL(i-12:0/i-16:0/i-17:0/i-14:0); Coenzyme A; Cytidine monophosphate; Cytidine triphosphate; Dihydroxyacetone phosphate; Glycerol 3-phosphate; Hydrogen Ion; Isododecanoyl-CoA; Isohexadecanoyl-CoA; LPA(i-12:0/0:0); NAD; NADH; PA(i-12:0/i-16:0); PG(i-12:0/i-16:0); PGP(i-12:0/i-16:0); Phosphate; Pyrophosphate; Water

## References
PMID 16678169, PMID 21173190, PMID 22409430, PMID 18238778, PMID 16460752, PMID 24549054, PMID 7772607, PMID 14702039, PMID 17974005